YT_bin_37_pep (JianfengLiu1/Biohydrogen_GEMs_iMeta): Folate Metabolism
Organism: an organism or community that the file does not name
6 reactions and 7 genes.
The model file names no subsystems; reactions are grouped by the subsystem or pathway that their identifiers have in BiGG, VMH, KEGG or MetaCyc, so a group may be only a fragment of its pathway.

1. Formimidoyltransferase cyclodeaminase reversible (FTCD), EC 4.3.1.4
   5-Formiminotetrahydrofolate + 2 H+ -> 5,10-Methenyltetrahydrofolate + Ammonium  (cytosol)
   Rhea 22736, 22737; KEGG R02302; MetaNetX MNXR99667

2. Methenyltetrahydrofolate cyclohydrolase (MTHFC), EC 1.5.1.15, 3.5.4.9
   H2O + 5,10-Methenyltetrahydrofolate <-> 10-Formyltetrahydrofolate + H+  (cytosol)
   Rhea 23700, 23701; KEGG R01655; MetaNetX MNXR101748

3. Tetrahydrofolate aminomethyltransferase (THFAT), EC 2.1.2.10
   H2O + 5,10-Methenyltetrahydrofolate -> 5-Formyltetrahydrofolate + H+  (cytosol)
   Genes: YT_bin_37_GM000267
   Rhea 34767, 34768; KEGG R02300; MetaNetX MNXR99614

4. 5-Formyltetrahydrofolate (GLUFT), EC 2.1.2.5
   5-Formyltetrahydrofolate + L-Glutamate -> N-Formyl-L-glutamate + 5,6,7,8-Tetrahydrofolate  (cytosol)
   Genes: YT_bin_37_GM001362
   Rhea 23240, 23241; KEGG R03189; MetaNetX MNXR100282

5. Formate-tetrahydrofolate ligase (FTHFLi), EC 6.3.4.3
   ATP + Formate + 5,6,7,8-Tetrahydrofolate -> 10-Formyltetrahydrofolate + ADP + Phosphate  (cytosol)
   Genes: YT_bin_37_GM000994
   Rhea 20221, 20222; KEGG R00943; MetaNetX MNXR99672

6. Glycine Cleavage System (GLYCL), EC 1.4.4.2, 1.8.1.4, 2.1.2.10
   Glycine + Nicotinamide adenine dinucleotide + 5,6,7,8-Tetrahydrofolate -> CO2 + 5,10-Methylenetetrahydrofolate + Nicotinamide adenine dinucleotide - reduced + Ammonium  (cytosol)
   Genes: YT_bin_37_GM000179 or (YT_bin_37_GM000179 and YT_bin_37_GM000613 and YT_bin_37_GM000614 and YT_bin_37_GM000615)
   Rhea 27758, 27759; KEGG R01221; MetaNetX MNXR100330

Genes: YT_bin_37_GM000994, YT_bin_37_GM001362, YT_bin_37_GM000179, YT_bin_37_GM000613, YT_bin_37_GM000614, YT_bin_37_GM000615, YT_bin_37_GM000267